Path2Models BMID000000140290: Tropane, piperidine and pyridine alkaloid biosynthesis
Organism: Zobellia galactanivorans (strain DSM 12802 / CIP 106680 / NCIMB 13871 / Dsij)
2 reactions and 4 genes.
The model assigns no subsystems; reactions are grouped by the KEGG pathway of their KEGG reaction, so a group may be only a fragment of its pathway. Arrows are two-way because the pipeline did not curate directions.

1. L-Phenylalanine:2-oxoglutarate aminotransferase (MNXR32168_i), EC 2.6.1.1, 2.6.1.24, 2.6.1.42, 2.6.1.5, 2.6.1.57, 2.6.1.58, 2.6.1.60, 2.6.1.7, 2.6.1.9
   2-oxoglutarate + L-phenylalanine <-> keto-phenylpyruvate + L-glutamate  (intracellular)
   Genes: zobellia_2870 or zobellia_4514 or zobellia_705 or zobellia_756

2. L-phenylalanine:pyruvate aminotransferase (MNXR8072_i), EC 2.6.1.58
   pyruvate + L-phenylalanine <-> keto-phenylpyruvate + L-alanine zwitterion  (intracellular)
   Genes: zobellia_2870 or zobellia_4514 or zobellia_705 or zobellia_756

Genes: zobellia_2870, zobellia_4514, zobellia_705, zobellia_756